Pyruvate metabolism in an organism or community that the file does not name
Subsystem of iEcun (maureencarey/paradigm), a genome-scale metabolic model of an organism or community that the file does not name. It holds 4 reactions.
The model file names no subsystems; reactions are grouped by the subsystem or pathway that their identifiers have in BiGG, VMH, KEGG or MetaCyc, so a group may be only a fragment of its pathway.

1. Acetyl-CoA synthetase, EC 6.2.1.1
   Acetate + ATP + CoA -> Acetyl-CoA + AMP + Diphosphate  (cytoplasm)

2. L LACD
   2 Ferricytochrome c C42H52FeN8O6S2 + L-Lactate -> 2 Ferrocytochrome c + Pyruvate  (cytoplasm)

3. Alcohol dehydrogenase (ethanol, NADP), chloroplast, EC 1.1.1.184, 1.1.1.1, 1.1.1.2, 1.1.1.21, 1.1.1.71
   Acetaldehyde + H+ + NADPH -> Ethanol + NADP+  (cytoplasm)

4. Pyruvate dehydrogenase (lipoamide), mitochondrial irreversible, EC 1.2.4.1
   2-(alpha-Hydroxyethyl)thiamine diphosphate + Lipoamide -> S-Acetyldihydrolipoamide + Thiamine diphosphate  (cytoplasm)